Taurine and hypotaurine metabolism in an organism or community that the file does not name
Subsystem of Model Exported from COBRA Toolbox (LucianaMartins26/DielModels), a genome-scale metabolic model of an organism or community that the file does not name. It holds 4 reactions and 15 genes.
The model file names no subsystems; reactions are grouped by the subsystem or pathway that their identifiers have in BiGG, VMH, KEGG or MetaCyc, so a group may be only a fragment of its pathway.

1. 3-Sulfoalanine carboxy-lyase (R01682)
   L_Cysteate <-> CO2 + Taurine  (cytosol)
   Genes: 102594980 and 102581388 and 102578660 and 102581196 and 102596221 and 102600041

2. (5-Glutamyl)-peptide:amino-acid 5-glutamyltransferase (R01687)
   Taurine + (5_L_Glutamyl)_peptide -> Peptide + 5_L_Glutamyl_taurine  (cytosol)
   Genes: 102581214 and 102597338

3. 3-Sulfino-L-alanine carboxy-lyase (R02466)
   3_Sulfino_L_alanine <-> CO2 + Hypotaurine  (cytosol)
   Genes: 102594980 and 102581388 and 102578660 and 102581196 and 102596221 and 102600041

4. Cysteamine:oxygen oxidoreductase (R02467)
   Oxygen + Cysteamine <-> Hypotaurine  (cytosol)
   Genes: 102593179 and 102602580 and 102603285 and 102578807 and 102587913 and 102585230 and 102582713

Genes: 102594980, 102581388, 102578660, 102581196, 102596221, 102600041, 102593179, 102602580, 102603285, 102578807, 102587913, 102585230, 102582713, 102581214, 102597338